One subsystem of AGORA2 Helicobacter pylori 2018, a genome-scale metabolic model of Helicobacter pylori 2018, version 2.01: 7 reactions and 10 genes.
Reactions are grouped by the subsystem they have in other AGORA2 strains.

reaction | equation | compartment | EC | gene rule | PMID
ATP:branched-chain-fatty-acid 1-phosphotransferase | ATP + proton + Isobutyrate, 2-Methylpropanoate <-> 2-Methylpropanoyl phosphate + ADP | cytoplasm | - | WP_000909700.1 | -
(S)-Methylmalonyl-CoA hydrolase | Water + (S)-methylmalonyl-CoA(5-) <-> Methylmalonate + Coenzyme A + proton | cytoplasm | - | HP2018_RS04250 | -
3-Oxopropanoate:NADP+ oxidoreductase (decarboxylating, CoA-acetylating) | Coenzyme A + 3-oxopropanoate + Nicotinamide adenine dinucleotide phosphate <-> proton + Malonyl-CoA + Nicotinamide adenine dinucleotide phosphate - reduced | cytoplasm | - | WP_000860967.1 or HP2018_RS05645 | -
Malonyl CoA pyruvate carboxytransferase | Malonyl-CoA + Pyruvate <-> Acetyl-CoA + Oxaloacetate | cytoplasm | - | HP2018_RS01810 or WP_001124648.1 | -
S 2 Methyl 3 oxopropanoyl CoA pyruvate carboxyltransferase | (S)-methylmalonyl-CoA(5-) + Pyruvate <-> Oxaloacetate + Propanoyl-CoA | cytoplasm | - | WP_001124648.1 or HP2018_RS01810 | -
Phosphate acetyltransferase | hydrogenphosphate + Propanoyl-CoA -> Coenzyme A + Propanoyl phosphate | cytoplasm | 2.3.1.8 | WP_001191468.1 or HP2018_RS04330 | -
Propionate kinase | ADP + Propanoyl phosphate <-> ATP + Propionate | cytoplasm | 2.7.2.1 | WP_000404830.1 or HP2018_RS04325 | -

Genes: WP_000909700.1, HP2018_RS01810, WP_001124648.1, HP2018_RS04250, WP_000860967.1, HP2018_RS05645, WP_000404830.1, HP2018_RS04325, WP_001191468.1, HP2018_RS04330

Subsystem: Propanoate metabolism